A KEGG organism pathway
Organism: Klebsiella oxytoca CAV1374 (Prokaryotes > Bacteria > Enterobacteria > Klebsiella)
Genes are placed on KEGG's reference pathway by orthology. The organism may not use every step.

Reaction sequence 1:
1) D-Fructose 6-phosphate => D-Glucosamine 6-phosphate. L-Glutamine + D-Fructose 6-phosphate <=> L-Glutamate + D-Glucosamine 6-phosphate (R00768, EC 2.6.1.16). Catalysed by glutamine---fructose-6-phosphate transaminase (isomerizing): AB185_07150.
2) D-Glucosamine 6-phosphate => alpha-D-Glucosamine 1-phosphate. alpha-D-Glucosamine 1-phosphate <=> D-Glucosamine 6-phosphate (R02060, EC 5.4.2.10). Catalysed by phosphoglucosamine mutase: glmM (AB185_10100).
3) alpha-D-Glucosamine 1-phosphate => N-Acetyl-alpha-D-glucosamine 1-phosphate. Acetyl-CoA + alpha-D-Glucosamine 1-phosphate <=> CoA + N-Acetyl-alpha-D-glucosamine 1-phosphate (R05332, EC 2.3.1.157). Catalysed by bifunctional UDP-N-acetylglucosamine pyrophosphorylase / glucosamine-1-phosphate N-acetyltransferase: glmU (AB185_07145).
4) N-Acetyl-alpha-D-glucosamine 1-phosphate => UDP-N-acetyl-alpha-D-glucosamine. UTP + N-Acetyl-alpha-D-glucosamine 1-phosphate <=> Diphosphate + UDP-N-acetyl-alpha-D-glucosamine (R00416, EC 2.7.7.23). Catalysed by bifunctional UDP-N-acetylglucosamine pyrophosphorylase / glucosamine-1-phosphate N-acetyltransferase: glmU.
5) UDP-N-acetyl-alpha-D-glucosamine => UDP-N-acetyl-3-(1-carboxyvinyl)-D-glucosamine. Phosphoenolpyruvate + UDP-N-acetyl-alpha-D-glucosamine <=> UDP-N-acetyl-3-(1-carboxyvinyl)-D-glucosamine + Orthophosphate (R00660, EC 2.5.1.7). Catalysed by UDP-N-acetylglucosamine 1-carboxyvinyltransferase: AB185_10035.
6) UDP-N-acetyl-3-(1-carboxyvinyl)-D-glucosamine => UDP-N-acetylmuramate. UDP-N-acetylmuramate + NAD+ <=> UDP-N-acetyl-3-(1-carboxyvinyl)-D-glucosamine + NADH + H+ (R03191, EC 1.3.1.98). Catalysed by UDP-N-acetylmuramate dehydrogenase: murB (AB185_05860). Alternatively: UDP-N-acetylmuramate + NADP+ <=> UDP-N-acetyl-3-(1-carboxyvinyl)-D-glucosamine + NADPH + H+ (R03192, EC 1.3.1.98). Catalysed by UDP-N-acetylmuramate dehydrogenase: murB.

Reaction sequence 2:
1) Sedoheptulose 7-phosphate <=> D-glycero-beta-D-manno-Heptose 7-phosphate (R05645, EC 5.3.1.28). Catalysed by D-sedoheptulose 7-phosphate isomerase: gmhA (AB185_30735).
2) D-glycero-beta-D-manno-Heptose 7-phosphate => D-glycero-beta-D-manno-Heptose 1,7-bisphosphate. ATP + D-glycero-beta-D-manno-Heptose 7-phosphate <=> ADP + D-glycero-beta-D-manno-Heptose 1,7-bisphosphate (R05646, EC 2.7.1.167). Catalysed by D-beta-D-heptose 7-phosphate kinase / D-beta-D-heptose 1-phosphate adenosyltransferase: AB185_10745.
3) D-glycero-beta-D-manno-Heptose 1,7-bisphosphate => D-glycero-beta-D-manno-Heptose 1-phosphate. D-glycero-beta-D-manno-Heptose 1,7-bisphosphate + H2O <=> D-glycero-beta-D-manno-Heptose 1-phosphate + Orthophosphate (R05647, EC 3.1.3.82). Catalysed by D-glycero-D-manno-heptose 1,7-bisphosphate phosphatase: AB185_30835.
4) D-glycero-beta-D-manno-Heptose 1-phosphate => ADP-D-glycero-beta-D-manno-heptose. ATP + D-glycero-beta-D-manno-Heptose 1-phosphate <=> Diphosphate + ADP-D-glycero-beta-D-manno-heptose (R05644, EC 2.7.7.70). Catalysed by D-beta-D-heptose 7-phosphate kinase / D-beta-D-heptose 1-phosphate adenosyltransferase: AB185_10745.
5) ADP-D-glycero-beta-D-manno-heptose <=> ADP-L-glycero-beta-D-manno-heptose (R05176, EC 5.1.3.20). Catalysed by ADP-L-glycero-D-manno-heptose 6-epimerase: rfaD (AB185_08015).

Reaction sequence 3:
1) D-Ribulose 5-phosphate => D-Arabinose 5-phosphate. D-Arabinose 5-phosphate <=> D-Ribulose 5-phosphate (R01530, EC 5.3.1.13). Catalysed by arabinose-5-phosphate isomerase: AB185_09995.
2) D-Arabinose 5-phosphate => 3-Deoxy-D-manno-octulosonate 8-phosphate. 3-Deoxy-D-manno-octulosonate 8-phosphate + Orthophosphate <=> Phosphoenolpyruvate + D-Arabinose 5-phosphate + H2O (R03254, EC 2.5.1.55). Catalysed by 2-dehydro-3-deoxyphosphooctonate aldolase (KDO 8-P synthase): AB185_18685.
3) 3-Deoxy-D-manno-octulosonate 8-phosphate => 3-Deoxy-D-manno-octulosonate. 3-Deoxy-D-manno-octulosonate 8-phosphate + H2O <=> 3-Deoxy-D-manno-octulosonate + Orthophosphate (R03350, EC 3.1.3.45). Catalysed by 3-deoxy-D-manno-octulosonate 8-phosphate phosphatase (KDO 8-P phosphatase): AB185_09990.
4) 3-Deoxy-D-manno-octulosonate => CMP-3-deoxy-D-manno-octulosonate. CTP + 3-Deoxy-D-manno-octulosonate <=> Diphosphate + CMP-3-deoxy-D-manno-octulosonate (R03351, EC 2.7.7.38). Catalysed by 3-deoxy-manno-octulosonate cytidylyltransferase (CMP-KDO synthetase): AB185_26415.

Reaction sequence 4:
1) UDP-glucose => UDP-glucuronate. UDP-glucose + H2O + 2 NAD+ <=> UDP-glucuronate + 2 NADH + 2 H+ (R00286, EC 1.1.1.22). Catalysed by UDPglucose 6-dehydrogenase: AB185_16845.
2) UDP-glucuronate => UDP-L-Ara4O. UDP-glucuronate + NAD+ <=> UDP-L-Ara4O + CO2 + NADH + H+ (R07658, EC 1.1.1.305). Catalysed by UDP-4-amino-4-deoxy-L-arabinose formyltransferase / UDP-glucuronic acid dehydrogenase (UDP-4-keto-hexauronic acid decarboxylating): AB185_08785.
3) UDP-L-Ara4O => UDP-L-Ara4N. UDP-L-Ara4O + L-Glutamate <=> UDP-L-Ara4N + 2-Oxoglutarate (R07659, EC 2.6.1.87). Catalysed by UDP-4-amino-4-deoxy-L-arabinose-oxoglutarate aminotransferase: AB185_08775.
4) UDP-L-Ara4N => UDP-L-Ara4FN. 10-Formyltetrahydrofolate + UDP-L-Ara4N <=> Tetrahydrofolate + UDP-L-Ara4FN (R07660, EC 2.1.2.13). Catalysed by UDP-4-amino-4-deoxy-L-arabinose formyltransferase / UDP-glucuronic acid dehydrogenase (UDP-4-keto-hexauronic acid decarboxylating): AB185_08785.
5) UDP-L-Ara4FN => Undecaprenyl phosphate alpha-L-Ara4FN. UDP-L-Ara4FN + di-trans,poly-cis-Undecaprenyl phosphate <=> Undecaprenyl phosphate alpha-L-Ara4FN + UDP (R07661, EC 2.4.2.53). Catalysed by undecaprenyl-phosphate 4-deoxy-4-formamido-L-arabinose transferase: AB185_08780.
6) Undecaprenyl phosphate alpha-L-Ara4FN => Undecaprenyl phosphate alpha-L-Ara4N. Undecaprenyl phosphate alpha-L-Ara4FN + H2O <=> Undecaprenyl phosphate alpha-L-Ara4N + Formate (R07662, EC 3.5.1.-). Catalysed by undecaprenyl phosphate-alpha-L-ara4FN deformylase: AB185_08790.

Reaction sequence 5:
1) D-Glucose 1-phosphate => dTDP-glucose. dTTP + D-Glucose 1-phosphate <=> Diphosphate + dTDP-glucose (R02328, EC 2.7.7.24). Catalysed by glucose-1-phosphate thymidylyltransferase: AB185_06200, AB185_16830.
2) dTDP-glucose => dTDP-4-oxo-6-deoxy-D-glucose. dTDP-glucose <=> dTDP-4-oxo-6-deoxy-D-glucose + H2O (R06513, EC 4.2.1.46). Catalysed by dTDP-glucose 4,6-dehydratase: AB185_06205, AB185_16825.
3) dTDP-4-oxo-6-deoxy-D-glucose <=> dTDP-4-dehydro-beta-L-rhamnose (R06514, EC 5.1.3.13). Catalysed by dTDP-4-dehydrorhamnose 3,5-epimerase: AB185_16840.
4) dTDP-4-dehydro-beta-L-rhamnose => dTDP-L-rhamnose. dTDP-L-rhamnose + NADP+ <=> dTDP-4-dehydro-beta-L-rhamnose + NADPH + H+ (R02777, EC 1.1.1.133). Catalysed by dTDP-4-dehydrorhamnose reductase: AB185_16835.

Reaction sequence 6:
1) D-Glucose 1-phosphate => dTDP-glucose. Reaction R02328 (AB185_06200, AB185_16830), as in step 1 of reaction sequence 5.
2) dTDP-glucose => dTDP-4-oxo-6-deoxy-D-glucose. Reaction R06513 (AB185_06205, AB185_16825), as in step 2 of reaction sequence 5.
3) dTDP-4-oxo-6-deoxy-D-glucose => dTDP-4-amino-4,6-dideoxy-D-galactose. dTDP-4-amino-4,6-dideoxy-D-galactose + 2-Oxoglutarate <=> dTDP-4-oxo-6-deoxy-D-glucose + L-Glutamate (R04438, EC 2.6.1.59). Catalysed by dTDP-4-amino-4,6-dideoxygalactose transaminase: AB185_06190.
4) dTDP-4-amino-4,6-dideoxy-D-galactose => dTDP-4-acetamido-4,6-dideoxy-alpha-D-galactose. Acetyl-CoA + dTDP-4-amino-4,6-dideoxy-D-galactose <=> CoA + dTDP-4-acetamido-4,6-dideoxy-alpha-D-galactose (R10142, EC 2.3.1.210). Catalysed by dTDP-4-amino-4,6-dideoxy-D-galactose acyltransferase: AB185_06195.

Reaction sequence 7:
1) alpha-D-Glucose => alpha-D-Glucose 6-phosphate. ATP + alpha-D-Glucose <=> ADP + alpha-D-Glucose 6-phosphate (R01786, EC 2.7.1.2). Catalysed by glucokinase: glk (AB185_15385).
2) alpha-D-Glucose 6-phosphate => D-Glucose 1-phosphate. D-Glucose 1-phosphate <=> alpha-D-Glucose 6-phosphate (R00959, EC 5.4.2.2). Catalysed by phosphoglucomutase: AB185_03430, AB185_27715.
3) D-Glucose 1-phosphate => UDP-glucose. UTP + D-Glucose 1-phosphate <=> Diphosphate + UDP-glucose (R00289, EC 2.7.7.9). Catalysed by UTP--glucose-1-phosphate uridylyltransferase: AB185_16730, AB185_18830.

Reaction sequence 8:
1) alpha-D-Galactose => alpha-D-Galactose 1-phosphate. ATP + alpha-D-Galactose <=> ADP + alpha-D-Galactose 1-phosphate (R01092, EC 2.7.1.6). Catalysed by galactokinase: AB185_27365.
2) alpha-D-Galactose 1-phosphate => UDP-alpha-D-galactose. UDP-glucose + alpha-D-Galactose 1-phosphate <=> D-Glucose 1-phosphate + UDP-alpha-D-galactose (R00955, EC 2.7.7.12). Catalysed by UDPglucose--hexose-1-phosphate uridylyltransferase: AB185_27360.

Reaction sequence 9:
1) UDP-N-acetyl-alpha-D-glucosamine <=> UDP-N-acetyl-D-mannosamine (R00420, EC 5.1.3.14). Catalysed by UDP-N-acetylglucosamine 2-epimerase (non-hydrolysing): AB185_06215.
2) UDP-N-acetyl-D-mannosamine => UDP-N-acetyl-D-mannosaminouronate. UDP-N-acetyl-D-mannosamine + 2 NAD+ + H2O <=> UDP-N-acetyl-D-mannosaminouronate + 2 NADH + 2 H+ (R03317, EC 1.1.1.336). Catalysed by UDP-N-acetyl-D-mannosaminuronic acid dehydrogenase: wecC (AB185_06210).

Reaction sequence 10:
1) UDP-glucose <=> UDP-alpha-D-galactose (R00291, EC 5.1.3.2). Catalysed by UDP-glucose 4-epimerase: AB185_27355.
2) UDP-alpha-D-galactose <=> UDP-alpha-D-galactofuranose (R00505, EC 5.4.99.9). Catalysed by UDP-galactopyranose mutase: AB185_16870.

Reaction sequence 11 (genes listed for only part of it):
1) Sedoheptulose 7-phosphate <=> D-glycero-alpha-D-manno-Heptose 7-phosphate (R09769, EC 5.3.1.28). Catalysed by D-sedoheptulose 7-phosphate isomerase: gmhA.
2) D-glycero-alpha-D-manno-Heptose 7-phosphate => D-glycero-alpha-D-manno-Heptose 1,7-bisphosphate. Reaction R09770. No gene is listed for this step.
3) D-glycero-alpha-D-manno-Heptose 1,7-bisphosphate => D-glycero-alpha-D-manno-Heptose 1-phosphate. D-glycero-alpha-D-manno-Heptose 1,7-bisphosphate + H2O <=> D-glycero-alpha-D-manno-Heptose 1-phosphate + Orthophosphate (R09771, EC 3.1.3.83). Catalysed by D-glycero-D-manno-heptose 1,7-bisphosphate phosphatase: AB185_30835.
4) D-glycero-alpha-D-manno-Heptose 1-phosphate => GDP-D-glycero-alpha-D-manno-heptose. Reaction R09772. No gene is listed for this step.

Further reactions:
* D-Fructose 6-phosphate <=> D-Mannose 6-phosphate. D-Mannose 6-phosphate <=> D-Fructose 6-phosphate (R00772, EC 5.3.1.8). Catalysed by mannose-6-phosphate isomerase: AB185_19960.
* 1,6-Anhydro-N-acetyl-beta-muramate => N-Acetylmuramic acid 6-phosphate. ATP + 1,6-Anhydro-N-acetyl-beta-muramate + H2O <=> ADP + N-Acetylmuramic acid 6-phosphate (R12755, EC 2.7.1.170). Catalysed by anhydro-N-acetylmuramic acid kinase: anmK (AB185_19820).
* N-Acetyl-D-glucosamine => N-Acetyl-D-glucosamine 6-phosphate. ATP + N-Acetyl-D-glucosamine <=> ADP + N-Acetyl-D-glucosamine 6-phosphate (R01201, EC 2.7.1.59). Catalysed by N-acetylglucosamine kinase: AB185_24705.
* UDP-glucuronate <=> UDP-D-galacturonate (R01385, EC 5.1.3.6). Catalysed by UDP-glucuronate 4-epimerase: AB185_16850.
* D-Glucose 1-phosphate => ADP-glucose. ATP + D-Glucose 1-phosphate <=> Diphosphate + ADP-glucose (R00948, EC 2.7.7.27). Catalysed by glucose-1-phosphate adenylyltransferase: glgC (AB185_03415), glgC (AB185_09040), glgC (AB185_32975), glgC (AB185_34000).
* alpha-D-Glucose 6-phosphate <=> D-Fructose 6-phosphate (R13199, EC 5.3.1.9). Catalysed by glucose-6-phosphate isomerase: pgi (AB185_05395).
* UDP-L-arabinose <=> UDP-L-arabinofuranose (R09009, EC 5.4.99.9). Catalysed by UDP-galactopyranose mutase: AB185_16870.
* D-Fructose => D-Fructose 6-phosphate. ATP + D-Fructose <=> ADP + D-Fructose 6-phosphate (R00760, EC 2.7.1.4). Catalysed by fructokinase: AB185_07760, AB185_13170, AB185_20945, AB185_28720, AB185_29840, AB185_30380.

Name of this pathway: Biosynthesis of nucleotide sugars - Klebsiella oxytoca CAV1374
KEGG pathway koc01250
Class: Pathway map

Modules complete in this genome:
* CMP-KDO biosynthesis, ribulose-5P => CMP-KDO (M00063)
* ADP-LDmanHep biosynthesis, sedoheptulose-7P => ADP-LDmanHep (M00064)
* UDP-Glc biosynthesis, Glc => UDP-Glc (M00549)
* Und-P-alpha-L-Ara4N biosynthesis, UDP-Glc => UDP-L-Ara4FN => Und-P-alpha-L-Ara4N (M00761)
* UDP-Gal biosynthesis, Gal => UDP-Gal (M00554)
* dTDP-L-Rha biosynthesis, Glc-1P => dTDP-L-Rha (M00793)
* UDP-GlcNAc biosynthesis, prokaryotes, Fru-6P => UDP-GlcNAc (M00909)
* UDP-MurNAc biosynthesis, Fru-6P => UDP-MurNAc (M00995)
* UDP-GlcA/GalA biosynthesis, UDP-Glc => UDP-GlcA => UDP-GalA (M00999)
* UDP-ManNAcA biosynthesis, UDP-GlcNAc => UDP-ManNAcA (M01014)
* UDP-Galf biosynthesis, UDP-Glc => UDP-Galf (M01004)
* dTDP-D-Fuc4NAc biosynthesis, Glc-1P => dTDP-D-Fuc4NAc (M01025)
